Monoterpenoid biosynthesis in Helicobacter pylori J99
Subsystem of 85963.7 (emmamglass/PATHGENN), a genome-scale metabolic model of Helicobacter pylori J99. It holds 3 reactions and 1 gene.
The model file names no subsystems; reactions are grouped by the subsystem or pathway that their identifiers have in BiGG, VMH, KEGG or MetaCyc, so a group may be only a fragment of its pathway.

1. (-)-Limonene,NADPH:oxygen oxidoreductase (6-hydroxylating), EC 1.14.13.48
   Limonene + NADPH + O2 + H+ → (-)-trans-Carveol + H2O + NADP  (cytosol)
   Genes: ag:AAC25032

2. Carveol Dehydrogenase, EC 1.1.1.243
   NADP + (-)-trans-Carveol ⇌ Carvol + NADPH + H+  (cytosol)
   Genes: ag:AAC25032

3. (-)-Limonene,NADPH:oxygen oxidoreductase (7-hydroxylating), EC 1.14.13.49
   NADPH + O2 + H+ + Limonene → Perillyl alcohol + H2O + NADP  (cytosol)
   Genes: ag:AAC25032